Histidine metabolism in an organism or community that the file does not name
Subsystem of Mitsuokella_SEED_model (itsamit/BovineGut), a genome-scale metabolic model of an organism or community that the file does not name. It holds 13 reactions and 15 genes.
The model file names no subsystems; reactions are grouped by the subsystem or pathway that their identifiers have in BiGG, VMH, KEGG or MetaCyc, so a group may be only a fragment of its pathway.

reaction | equation | compartment | EC | gene rule | PMID
5-Amino-2-oxopentanoate:2-oxoglutarate aminotransferase | 2-Oxoglutarate + L-histidinol-phosphate <=> L-Glutamate + imidazole acetol-phosphate | cytosol_0 | 2.6.1.9 | (fig|6666666.1104745.peg.2516) and unknown gene | -
N-Formimino-L-glutamate formiminohydrolase | L-Glutamate + Formamide => H2O + N-Formimino-L-glutamate | cytosol_0 | 3.5.3.8 | fig|6666666.1104745.peg.1618 | -
5-Formiminotetrahydrofolate:L-glutamate N-formiminotransferase | L-Glutamate + 5-Formiminotetrahydrofolate <=> Tetrahydrofolate + N-Formimino-L-glutamate | cytosol_0 | 2.1.2.5 | fig|6666666.1104745.peg.2441 | -
1 5 phospho D ribosyl ATP diphosphate phospho alpha D ribosyl transferase | ATP + PRPP => PPi + H+ + Phosphoribosyl-ATP | cytosol_0 | 2.4.2.17 | unknown gene and (fig|6666666.1104745.peg.2520) | -
Phosphoribosyl-ATP pyrophosphohydrolase | H2O + Phosphoribosyl-ATP => PPi + 2 H+ + Phosphoribosyl-AMP | cytosol_0 | 3.6.1.31 | (fig|6666666.1104745.peg.387) and (fig|6666666.1104745.peg.387) | -
1-(5-phospho-D-ribosyl)-AMP 1,6-hydrolase | H2O + Phosphoribosyl-AMP <=> phosphoribosylformiminoaicar-phosphate | cytosol_0 | 3.5.4.19 | (fig|6666666.1104745.peg.387) and (fig|6666666.1104745.peg.387) | -
N 5 Phospho D ribosylformimino 5 amino 1 5 phospho D ribosyl 4 imidazolecarboxamide ketol isomerase | H+ + phosphoribosylformiminoaicar-phosphate <=> phosphoribulosylformimino-AICAR-phosphate | cytosol_0 | 5.3.1.16 | fig|6666666.1104745.peg.2513 | -
Imidazole-glycerol-3-phosphate synthase | L-Glutamine + phosphoribulosylformimino-AICAR-phosphate => L-Glutamate + 2 H+ + D-erythro-imidazol-glycerol-phosphate + AICAR | cytosol_0 | 2.4.2.-, 4.1.3.-, 4.3.2.10 | unknown gene and (fig|6666666.1104745.peg.388) | -
D-erythro-1-(Imidazol-4-yl)glycerol 3-phosphate hydro-lyase | D-erythro-imidazol-glycerol-phosphate => H2O + imidazole acetol-phosphate | cytosol_0 | 4.2.1.19 | fig|6666666.1104745.peg.2515 or fig|6666666.1104745.peg.1330 | -
L-Histidinol-phosphate phosphohydrolase | H2O + L-histidinol-phosphate => Phosphate + L-Histidinol | cytosol_0 | 3.1.3.15 | fig|6666666.1104745.peg.2588 or fig|6666666.1104745.peg.127 | -
L-Histidinol:NAD+ oxidoreductase | NAD + L-Histidinol <=> NADH + H+ + L-Histidinal | cytosol_0 | 1.1.1.23 | fig|6666666.1104745.peg.2517 or fig|6666666.1104745.peg.2517 | -
L-Histidinal:NAD+ oxidoreductase | H2O + NAD + L-Histidinal => NADH + 2 H+ + L-Histidine | cytosol_0 | 1.1.1.23 | fig|6666666.1104745.peg.2517 or fig|6666666.1104745.peg.2517 | -
N-Formyl-L-aspartate amidohydrolase | H2O + N-Formyl-L-aspartate <=> L-Aspartate + Formate | cytosol_0 | 3.5.1.15, 3.5.1.8 | fig|6666666.1104745.peg.2776 or fig|6666666.1104745.peg.2492 or fig|6666666.1104745.peg.328 | -